Organism: Rattus norvegicus
Category: Metabolic

## Description
A triglyceride (TG, triacylglycerol, TAG, or triacylglyceride) is an ester derived from glycerol and three fatty acids. Triglycerides are the main constituents of body fat in humans and other animals, as well as vegetable fat. They are also present in the blood to enable the bidirectional transference of adipose fat and blood glucose from the liver, and are a major component of human skin oils (Wikipedia). De novo biosynthesis of triglycerides is also known as the phosphatidic acid pathway, and it is mainly associated with the liver and adipose tissue. All membrane-localized enzymes are coloured dark green in the image. First, dihydroxyacetone phosphate (or glycerone phosphate) from glycolysis is used by the cytosolic enzyme glycerol-3-phosphate dehydrogenase [NAD(+)] to synthesize sn-glycerol 3-phosphate. Second, the mitochondrial outer membrane enzyme glycerol-3-phosphate acyltransferase esterifies an acyl-group to the sn-1 position of sn-glycerol 3-phosphate to form 1-acyl-sn-glycerol 3-phosphate (lysophosphatidic acid or LPA). The next three steps are localized to the endoplasmic reticulum membrane. The enzyme 1-acyl-sn-glycerol-3-phosphate acyltransferase converts LPA into phosphatidic acid (1,2-diacyl-sn-glycerol 3-phosphate) by esterifying an acyl-group to the sn-2 position of the glycerol backbone. Next, magnesium-dependent phosphatidate phosphatase catalyzes the conversion of phosphatidic acid into diacylglycerol. Last, the enzyme diacylglycerol O-acyltransferase synthesizes triacylglycerol from diacylglycerol and a fatty acyl-CoA.

## Reactions and transport
1. NADH + Dihydroxyacetone phosphate + Hydrogen Ion => NAD + Glycerol 3-phosphate; catalysed by Glycerol-3-phosphate dehydrogenase [NAD(+)], cytoplasmic (Gpd1l)
2. Pentadecanoyl-CoA + Glycerol 3-phosphate => Coenzyme A + LPA(15:0/0:0); catalysed by Glycerol-3-phosphate acyltransferase 2, mitochondrial (Gpat2)
3. Transport: LPA(15:0/0:0) [Mitochondrial Outer Membrane] => LPA(15:0/0:0) [Endoplasmic Reticulum Membrane]
4. Eicosanoyl-CoA + LPA(15:0/0:0) => Coenzyme A + PA(15:0/20:0); catalysed by 1-acylglycerol-3-phosphate O-acyltransferase 1
5. Water + PA(15:0/20:0) => Phosphate + DG(15:0/20:0/0:0); catalysed by Lipin 2
6. Eicosatetraenoyl-CoA + DG(15:0/20:0/0:0) => Coenzyme A + TG(15:0/20:0/20:4(8Z,11Z,14Z,17Z)); catalysed by Diacylglycerol O-acyltransferase (Dgat1)

## Linked pathways
Glycolysis via Dihydroxyacetone phosphate

## Proteins
Glycerol-3-phosphate dehydrogenase [NAD(+)] (Gpd1l, D3ZAP9); Glycerol-3-phosphate acyltransferase 2, mitochondrial (Gpat2, D3ZI76); 1-acylglycerol-3-phosphate O-acyltransferase 1; Lipin 2; Diacylglycerol O-acyltransferase 1 (Dgat1, Q9ERM3)

## Metabolites
Coenzyme A; DG(15:0/20:0/0:0); Dihydroxyacetone phosphate; Eicosanoyl-CoA; Eicosatetraenoyl-CoA; Glycerol 3-phosphate; Hydrogen Ion; LPA(15:0/0:0); NAD; NADH; PA(15:0/20:0); Pentadecanoyl-CoA; Phosphate; TG(15:0/20:0/20:4(8Z,11Z,14Z,17Z)); Water

Pathway: De Novo Triacylglycerol Biosynthesis TG(15:0/20:0/20:4(8Z,11Z,14Z,17Z)) (SMP0088987, PW090006)